# Cardiolipin Biosynthesis CL(15:0/17:0/17:0/i-17:0) (SMP0279308)

Organism: Mus musculus
Category: Metabolite Pathway / Metabolic

## Summary
Cardiolipin (CL) is an important component of the inner mitochondrial membrane where it constitutes about 20% of the total lipid composition. It is essential for the optimal function of numerous enzymes that are involved in mitochondrial energy metabolism (Wikipedia). Cardiolipin biosynthesis occurs mainly in the mitochondria, but there also exists an alternative synthesis route for CDP-diacylglycerol that takes place in the endoplasmic reticulum. This second route may supplement this pathway. All membrane-localized enzymes are coloured dark green in the image. First, dihydroxyacetone phosphate (or glycerone phosphate) from glycolysis is used by the cytosolic enzyme glycerol-3-phosphate dehydrogenase [NAD(+)] to synthesize sn-glycerol 3-phosphate. Second, the mitochondrial outer membrane enzyme glycerol-3-phosphate acyltransferase esterifies an acyl-group to the sn-1 position of sn-glycerol 3-phosphate to form 1-acyl-sn-glycerol 3-phosphate (lysophosphatidic acid or LPA). Third, the enzyme 1-acyl-sn-glycerol-3-phosphate acyltransferase converts LPA into phosphatidic acid (PA or 1,2-diacyl-sn-glycerol 3-phosphate) by esterifying an acyl-group to the sn-2 position of the glycerol backbone. PA is then transferred to the inner mitochondrial membrane to continue cardiolipin synthesis. Fourth, magnesium-dependent phosphatidate cytidylyltransferase catalyzes the conversion of PA into CDP-diacylglycerol. Fifth, CDP-diacylglycerol--glycerol-3-phosphate 3-phosphatidyltransferase synthesizes phosphatidylglycerophosphate (PGP). Sixth, phosphatidylglycerophosphatase and protein-tyrosine phosphatase dephosphorylates PGP to form phosphatidylglycerol (PG). Last, cardiolipin synthase catalyzes the synthesis of cardiolipin by transferring a phosphatidyl group from a second CDP-diacylglycerol to PG. It requires a divalent metal cation cofactor.

## References
PMID 3027100, PMID 3755721, PMID 3015943, PMID 1721057, PMID 16682971, PMID 16141072